mCADHealthy (ssbio/Alveolar-Macrophage): Reactions with no subsystem (part 9 of 9)
Organism: an organism or community that the file does not name
3009 reactions.

2594. 'MAR00444'
   'MAM01983c[c]' <=> 'MAM01983e[e]'  (cytosol)

2595. 'MAR00446'
   'MAM01983c[c]' <=> 'MAM01983m[m]'  (cytosol)

2596. 'MAR00448'
   'MAM01371m[m]' + 'MAM01983m[m]' => 'MAM01285m[m]' + 'MAM02039m[m]' + 'MAM02914m[m]'  (cytosol)

2597. 'MAR09893'
   'MAM01371c[c]' + 'MAM02040c[c]' + 'MAM02366e[e]' => 'MAM01285c[c]' + 'MAM02039c[c]' + 'MAM02366c[c]' + 'MAM02751c[c]'  (cytosol)

2598. 'MAR09899'
   'MAM01371c[c]' + 'MAM02040c[c]' + 'MAM02049c[c]' => 'MAM01285c[c]' + 'MAM02039c[c]' + 'MAM02049e[e]' + 'MAM02751c[c]'  (cytosol)

2599. 'MAR09903'
   'MAM01371c[c]' + 'MAM02040c[c]' + 'MAM02832e[e]' => 'MAM01285c[c]' + 'MAM02039c[c]' + 'MAM02751c[c]' + 'MAM02832c[c]'  (cytosol)

2600. 'MAR06651'
   'MAM02832c[c]' => 'MAM00290c[c]'  (cytosol)

2601. 'MAR09906'
   'MAM01371c[c]' + 'MAM02040c[c]' + 'MAM02963e[e]' => 'MAM01285c[c]' + 'MAM02039c[c]' + 'MAM02751c[c]' + 'MAM02963c[c]'  (cytosol)

2602. 'MAR09910'
   'MAM01371c[c]' + 'MAM02040c[c]' + 'MAM02842c[c]' => 'MAM01285c[c]' + 'MAM02039c[c]' + 'MAM02751c[c]' + 'MAM02842e[e]'  (cytosol)

2603. 'MAR10010'
   'MAM01371c[c]' + 'MAM02040c[c]' + 'MAM02402c[c]' => 'MAM01285c[c]' + 'MAM02039c[c]' + 'MAM02402e[e]' + 'MAM02751c[c]'  (cytosol)

2604. 'MAR10014'
   'MAM00745c[c]' + 'MAM01371c[c]' + 'MAM02040c[c]' => 'MAM01285c[c]' + 'MAM02039c[c]' + 'MAM02751c[c]' + 'MAM00745e[e]'  (cytosol)

2605. 'MAR10020'
   'MAM01371c[c]' + 'MAM02040c[c]' + 'MAM02964c[c]' => 'MAM01285c[c]' + 'MAM02039c[c]' + 'MAM02751c[c]' + 'MAM02964e[e]'  (cytosol)

2606. 'MAR10155'
   'MAM01371c[c]' + 'MAM02040c[c]' + 'MAM01087c[c]' => 'MAM01285c[c]' + 'MAM02039c[c]' + 'MAM02751c[c]' + 'MAM01087e[e]'  (cytosol)

2607. 'MAR10451'
   'MAM01371c[c]' + 'MAM02040c[c]' + 'MAM02966c[c]' => 'MAM01285c[c]' + 'MAM02039c[c]' + 'MAM02751c[c]' + 'MAM02966e[e]'  (cytosol)

2608. 'MAR10453'
   'MAM01371c[c]' + 'MAM02040c[c]' + 'MAM03129c[c]' => 'MAM01285c[c]' + 'MAM02039c[c]' + 'MAM02751c[c]' + 'MAM03129e[e]'  (cytosol)

2609. 'MAR10454'
   'MAM01371c[c]' + 'MAM02040c[c]' + 'MAM02950c[c]' => 'MAM01285c[c]' + 'MAM02039c[c]' + 'MAM02751c[c]' + 'MAM02950e[e]'  (cytosol)

2610. 'MAR02641'
   'MAM02040e[e]' + 'MAM02563e[e]' <=> 'MAM02184e[e]' + 'MAM02562e[e]'  (cytosol)

2611. 'MAR03127'
   'MAM02040e[e]' + 'MAM02551e[e]' <=> 'MAM02550e[e]' + 'MAM02429e[e]'  (cytosol)

2612. 'MAR08968'
   'MAM01802e[e]' + 'MAM02040e[e]' => 'MAM01334e[e]' + 2 'MAM02039e[e]' + 'MAM01828e[e]'  (cytosol)

2613. 'MAR08969'
   'MAM02040e[e]' + 'MAM01828e[e]' => 'MAM02751e[e]' + 'MAM02842e[e]'  (cytosol)

2614. 'MAR04949'
   'MAM03121c[c]' <=> 'MAM03121e[e]'  (cytosol)

2615. 'MAR07631'
   'MAM01413c[c]' + 'MAM02200c[c]' + 4 'MAM02519e[e]' => 'MAM01413e[e]' + 'MAM02200e[e]' + 4 'MAM02519c[c]'  (cytosol)

2616. 'MAR06243'
   'MAM02897c[c]' <=> 'MAM02897e[e]'  (cytosol)

2617. 'MAR08537'
   'MAM02630c[c]' + 'MAM02978c[c]' + 'MAM03101c[c]' => 'MAM00965c[c]' + 'MAM02354c[c]'  (cytosol)

2618. 'MAR08081'
   'MAM02354c[c]' <=> 'MAM02354e[e]'  (cytosol)

2619. 'MAR08541'
   'MAM02630c[c]' + 2 'MAM03101c[c]' => 2 'MAM02354c[c]'  (cytosol)

2620. 'MAR08544'
   'MAM02175c[c]' + 'MAM03101c[c]' => 'MAM00807c[c]' + 'MAM02039c[c]' + 'MAM02174c[c]'  (cytosol)

2621. 'MAR08543'
   'MAM00807c[c]' + 'MAM02175c[c]' => 'MAM00739c[c]' + 'MAM02039c[c]' + 'MAM02174c[c]'  (cytosol)

2622. 'MAR08671'
   'MAM01442e[e]' + 2 'MAM02174c[c]' => 'MAM01442c[c]' + 2 'MAM02174e[e]'  (cytosol)

2623. 'MAR08924'
   'MAM02174e[e]' + 2 'MAM02519e[e]' => 'MAM02174c[c]' + 2 'MAM02519c[c]'  (cytosol)

2624. 'MAR06728'
   'MAM02630c[c]' + 'MAM02978c[c]' + 'MAM03101c[c]' => 'MAM01698c[c]' + 'MAM02040c[c]' + 'MAM02354c[c]'  (cytosol)

2625. 'MAR05074'
   'MAM03101c[c]' <=> 'MAM03101e[e]'  (cytosol)

2626. 'MAR07657'
   'MAM01442e[e]' + 2 'MAM02519e[e]' + 'MAM03101e[e]' => 'MAM01442c[c]' + 2 'MAM02519c[c]' + 'MAM03101c[c]'  (cytosol)

2627. 'MAR05785'
   'MAM02519e[e]' + 'MAM02896c[c]' + 'MAM02993e[e]' => 'MAM02519c[c]' + 'MAM02896e[e]' + 'MAM02993c[c]'  (cytosol)

2628. 'MAR05644'
   'MAM02519e[e]' + 'MAM02896e[e]' + 'MAM02993c[c]' => 'MAM02519c[c]' + 'MAM02896c[c]' + 'MAM02993e[e]'  (cytosol)

2629. 'MAR08687'
   'MAM01629e[e]' + 'MAM02896c[c]' => 'MAM01629c[c]' + 'MAM02896e[e]'  (cytosol)

2630. 'MAR06375'
   'MAM02519e[e]' + 'MAM02896e[e]' => 'MAM02519c[c]' + 'MAM02896c[c]'  (cytosol)

2631. 'MAR04468'
   'MAM02896c[c]' <=> 'MAM02896x[x]'  (cytosol)

2632. 'MAR05091'
   'MAM02993e[e]' => 'MAM02993c[c]'  (cytosol)

2633. 'MAR05764'
   'MAM01369e[e]' + 'MAM02519e[e]' + 'MAM02993c[c]' => 'MAM01369c[c]' + 'MAM02519c[c]' + 'MAM02993e[e]'  (cytosol)

2634. 'MAR05326'
   'MAM02519e[e]' + 'MAM02993e[e]' => 'MAM02519c[c]' + 'MAM02993c[c]'  (cytosol)

2635. 'MAR07593'
   'MAM01442e[e]' + 2 'MAM02519e[e]' + 'MAM02993e[e]' => 'MAM01442c[c]' + 2 'MAM02519c[c]' + 'MAM02993c[c]'  (cytosol)

2636. 'MAR08813'
   'MAM00552c[c]' + 'MAM01371c[c]' => 'MAM00551c[c]' + 'MAM01285c[c]' + 'MAM02039c[c]'  (cytosol)

2637. 'MAR08815'
   'MAM00552c[c]' + 'MAM01371c[c]' => 'MAM01285c[c]' + 'MAM02039c[c]' + 'MAM02735c[c]'  (cytosol)

2638. 'MAR08824'
   'MAM00554c[c]' + 'MAM01371c[c]' => 'MAM01285c[c]' + 'MAM02039c[c]' + 'MAM02735c[c]'  (cytosol)

2639. 'MAR06506'
   'MAM01371c[c]' + 'MAM02842c[c]' => 'MAM01285c[c]' + 'MAM01828c[c]' + 'MAM02039c[c]'  (cytosol)

2640. 'MAR04066'
   'MAM01371c[c]' + 'MAM02817c[c]' => 'MAM01285c[c]' + 'MAM02039c[c]' + 'MAM02818c[c]'  (cytosol)

2641. 'MAR04068'
   'MAM01371c[c]' + 'MAM02815c[c]' => 'MAM01285c[c]' + 'MAM02039c[c]' + 'MAM02816c[c]'  (cytosol)

2642. 'MAR05303'
   'MAM01371c[c]' <=> 'MAM01371e[e]'  (cytosol)

2643. 'MAR01472'
   'MAM01371c[c]' + 'MAM01745c[c]' => 'MAM01285c[c]' + 'MAM02039c[c]' + 'MAM03960c[c]'  (cytosol)

2644. 'MAR01038'
   'MAM03960c[c]' <=> 'MAM01690c[c]' + 'MAM01981c[c]'  (cytosol)

2645. 'MAR06599'
   'MAM03790c[c]' <=> 'MAM03790m[m]'  (cytosol)

2646. 'MAR04661'
   'MAM03495x[x]' <=> 'MAM03495c[c]'  (cytosol)

2647. 'MAR05103'
   'MAM03490x[x]' <=> 'MAM03490c[c]'  (cytosol)

2648. 'MAR05328'
   'MAM01370e[e]' + 'MAM02519e[e]' => 'MAM01370c[c]' + 'MAM02519c[c]'  (cytosol)

2649. 'MAR05451'
   2 'MAM02519e[e]' + 'MAM02961e[e]' => 2 'MAM02519c[c]' + 'MAM02961c[c]'  (cytosol)

2650. 'MAR05995'
   'MAM01587e[e]' + 2 'MAM02519e[e]' => 'MAM01587c[c]' + 2 'MAM02519c[c]'  (cytosol)

2651. 'MAR06356'
   2 'MAM02519e[e]' + 'MAM02996e[e]' => 2 'MAM02519c[c]' + 'MAM02996c[c]'  (cytosol)

2652. 'MAR05033'
   'MAM02996c[c]' <=> 'MAM02996m[m]'  (cytosol)

2653. 'MAR06357'
   'MAM02170e[e]' + 2 'MAM02519e[e]' => 'MAM02170c[c]' + 2 'MAM02519c[c]'  (cytosol)

2654. 'MAR06360'
   'MAM02038e[e]' + 2 'MAM02519e[e]' => 'MAM02038c[c]' + 2 'MAM02519c[c]'  (cytosol)

2655. 'MAR06379'
   'MAM02136e[e]' + 'MAM02519e[e]' => 'MAM02136c[c]' + 'MAM02519c[c]'  (cytosol)

2656. 'MAR07630'
   'MAM01413c[c]' + 3 'MAM02519e[e]' => 'MAM01413e[e]' + 3 'MAM02519c[c]'  (cytosol)

2657. 'MAR07904'
   'MAM02519e[e]' + 'MAM02885e[e]' => 'MAM02519c[c]' + 'MAM02885c[c]'  (cytosol)

2658. 'MAR07946'
   'MAM01789e[e]' + 2 'MAM02519e[e]' => 'MAM01789c[c]' + 2 'MAM02519c[c]'  (cytosol)

2659. 'MAR08429'
   'MAM01619e[e]' + 2 'MAM02519e[e]' => 'MAM01619c[c]' + 2 'MAM02519c[c]'  (cytosol)

2660. 'MAR08732'
   3 'MAM02519e[e]' + 'MAM02885e[e]' => 3 'MAM02519c[c]' + 'MAM02885c[c]'  (cytosol)

2661. 'MAR08853'
   3 'MAM02519e[e]' + 'MAM02991e[e]' => 3 'MAM02519c[c]' + 'MAM02991c[c]'  (cytosol)

2662. 'MAR08889'
   'MAM01393e[e]' + 2 'MAM02519e[e]' => 'MAM01393c[c]' + 2 'MAM02519c[c]'  (cytosol)

2663. 'MAR08911'
   'MAM02171e[e]' + 'MAM02519e[e]' => 'MAM02171c[c]' + 'MAM02519c[c]'  (cytosol)

2664. 'MAR08912'
   'MAM02171e[e]' + 2 'MAM02519e[e]' => 'MAM02171c[c]' + 2 'MAM02519c[c]'  (cytosol)

2665. 'MAR05089'
   'MAM03135c[c]' <=> 'MAM03135e[e]'  (cytosol)

2666. 'MAR04728'
   'MAM03499x[x]' <=> 'MAM03499c[c]'  (cytosol)

2667. 'MAR04726'
   'MAM03498x[x]' <=> 'MAM03498c[c]'  (cytosol)

2668. 'MAR04479'
   'MAM03489x[x]' <=> 'MAM03489c[c]'  (cytosol)

2669. 'MAR02647'
   3 'MAM02041e[e]' + 2 'MAM03330e[e]' => 6 'MAM02039e[e]' + 2 'MAM02040e[e]' + 2 'MAM02949e[e]' + 2 'MAM03525e[e]'  (cytosol)

2670. 'MAR04896'
   'MAM02630c[c]' <=> 'MAM02630e[e]'  (cytosol)

2671. 'MAR06865'
   'MAM01369e[e]' + 'MAM01442e[e]' + 2 'MAM02519e[e]' => 'MAM01369c[c]' + 'MAM01442c[c]' + 2 'MAM02519c[c]'  (cytosol)

2672. 'MAR08753'
   'MAM02470c[c]' <=> 'MAM02470l[l]'  (cytosol)

2673. 'MAR01491'
   'MAM03727c[c]' <=> 'MAM03727m[m]'  (cytosol)

2674. 'MAR06502'
   'MAM03655r[r]' => 'MAM03655x[x]'  (cytosol)

2675. 'MAR08559'
   'MAM02783r[r]' <=> 'MAM02794r[r]'  (cytosol)

2676. 'MAR08560'
   'MAM02786r[r]' <=> 'MAM02794r[r]'  (cytosol)

2677. 'MAR08220'
   'MAM01699c[c]' + 'MAM01802c[c]' => 'MAM01430c[c]' + 'MAM01803c[c]'  (cytosol)

2678. 'MAR00730'
   'MAM01430c[c]' <=> 'MAM01430r[r]'  (cytosol)

2679. 'MAR08248'
   'MAM01430r[r]' + 'MAM03108r[r]' => 'MAM01972r[r]' + 'MAM02039r[r]' + 'MAM03106r[r]'  (cytosol)

2680. 'MAR12040'
   'MAM01430e[e]' <=> 'MAM01430c[c]'  (cytosol)

2681. 'MAR02119'
   'MAM02630c[c]' + 'MAM02978c[c]' + 'MAM03089c[c]' => 'MAM01107c[c]' + 'MAM01698c[c]' + 'MAM02040c[c]'  (cytosol)

2682. 'MAR01454'
   'MAM02187c[c]' => 'MAM01706c[c]'  (cytosol)

2683. 'MAR04274'
   'MAM01646c[c]' <=> 'MAM01646n[n]'  (cytosol)

2684. 'MAR00110'
   'MAM02639c[c]' <=> 'MAM02639m[m]'  (cytosol)

2685. 'MAR00107'
   'MAM02940c[c]' <=> 'MAM02940m[m]'  (cytosol)

2686. 'MAR00106'
   'MAM02676c[c]' <=> 'MAM02676m[m]'  (cytosol)

2687. 'MAR00105'
   'MAM02117c[c]' <=> 'MAM02117m[m]'  (cytosol)

2688. 'MAR01671'
   'MAM02688c[c]' <=> 'MAM02688m[m]'  (cytosol)

2689. 'MAR01814'
   'MAM02974c[c]' <=> 'MAM02974m[m]'  (cytosol)

2690. 'MAR01588'
   'MAM02657c[c]' <=> 'MAM02657m[m]'  (cytosol)

2691. 'MAR00615'
   'MAM00238c[c]' + 'MAM01428c[c]' => 'MAM01590c[c]' + 'MAM02039c[c]' + 'MAM02697c[c]'  (cytosol)

2692. 'MAR01169'
   'MAM01802m[m]' + 'MAM02914c[c]' => 'MAM01690c[c]' + 'MAM01803m[m]'  (cytosol)

2693. 'MAR01615'
   'MAM02914c[c]' + 'MAM01426c[c]' => 'MAM01590c[c]' + 'MAM02039c[c]' + 'MAM02717c[c]'  (cytosol)

2694. 'MAR08082'
   'MAM01433c[c]' <=> 'MAM01433n[n]'  (cytosol)

2695. 'MAR08083'
   'MAM01433n[n]' + 'MAM02040n[n]' => 'MAM02016n[n]' + 'MAM02039n[n]'  (cytosol)

2696. 'MAR02026'
   2 'MAM01806r[r]' => 'MAM02759r[r]' + 'MAM02764r[r]'  (cytosol)

2697. 'MAR01468'
   'MAM02187x[x]' <=> 'MAM01706x[x]'  (cytosol)

2698. 'MAR10388'
   'MAM00167c[c]' <=> 'MAM00167e[e]'  (cytosol)

2699. 'MAR09641'
   'MAM02929c[c]' <=> 'MAM02929e[e]'  (cytosol)

2700. 'MAR04988'
   'MAM03205m[m]' => 'MAM02830m[m]'  (cytosol)

2701. 'MAR03378'
   'MAM03361m[m]' <=> 'MAM03360m[m]'  (cytosol)

2702. 'MAR07769'
   'MAM02871c[c]' + 'MAM02877m[m]' <=> 'MAM02871m[m]' + 'MAM02877c[c]'  (cytosol)

2703. 'MAR07676'
   'MAM02583c[c]' + 'MAM02877c[c]' => 'MAM00536c[c]' + 'MAM02871c[c]'  (cytosol)

2704. 'MAR07765'
   'MAM02877c[c]' <=> 'MAM02877n[n]'  (cytosol)

2705. 'MAR08025'
   'MAM00204n[n]' + 'MAM02877n[n]' => 'MAM02039n[n]' + 'MAM02129n[n]' + 'MAM02871n[n]'  (cytosol)

2706. 'MAR08026'
   'MAM02129n[n]' + 'MAM02877n[n]' => 'MAM00212n[n]' + 'MAM02039n[n]' + 'MAM02871n[n]'  (cytosol)

2707. 'MAR08027'
   'MAM00212n[n]' + 'MAM02877n[n]' => 'MAM00211n[n]' + 'MAM02039n[n]' + 'MAM02871n[n]'  (cytosol)

2708. 'MAR03762'
   'MAM00661c[c]' <=> 'MAM00661m[m]'  (cytosol)

2709. 'MAR07753'
   'MAM01307e[e]' + 'MAM02519e[e]' + 'MAM03037c[c]' => 'MAM01307c[c]' + 'MAM02519c[c]' + 'MAM03037e[e]'  (cytosol)

2710. 'MAR07600'
   'MAM00514c[c]' + 'MAM01425c[c]' => 'MAM00560c[c]' + 'MAM01590c[c]' + 'MAM02039c[c]'  (cytosol)

2711. 'MAR07787'
   'MAM01623c[c]' => 'MAM01623e[e]'  (cytosol)

2712. 'MAR03993'
   2 'MAM02497c[c]' + 'MAM02555c[c]' + 2 'MAM02630c[c]' => 2 'MAM01588c[c]' + 'MAM02039c[c]' + 2 'MAM02040c[c]' + 'MAM02554c[c]' + 2 'MAM02609c[c]'  (cytosol)

2713. 'MAR08533'
   2 'MAM00638c[c]' + 'MAM02630c[c]' => 2 'MAM02040c[c]' + 2 'MAM02355c[c]'  (cytosol)

2714. 'MAR04214'
   'MAM02630c[c]' + 'MAM03089c[c]' => 'MAM02371c[c]'  (cytosol)

2715. 'MAR06719'
   'MAM01105c[c]' + 'MAM02630c[c]' => 'MAM00947c[c]' + 'MAM02039c[c]' + 'MAM02041c[c]' + 'MAM02578c[c]'  (cytosol)

2716. 'MAR06726'
   'MAM02630c[c]' + 'MAM02725c[c]' => 'MAM00654c[c]' + 'MAM01596c[c]'  (cytosol)

2717. 'MAR04674'
   'MAM02635x[x]' <=> 'MAM02635c[c]'  (cytosol)

2718. 'MAR04677'
   'MAM02635c[c]' <=> 'MAM02635m[m]'  (cytosol)

2719. 'MAR00085'
   'MAM01434x[x]' + 'MAM01986x[x]' => 'MAM01597x[x]' + 'MAM01987x[x]'  (cytosol)

2720. 'MAR08998'
   'MAM03103c[c]' <=> 'MAM03103m[m]'  (cytosol)

2721. 'MAR03957'
   'MAM02183m[m]' + 'MAM02552m[m]' => 'MAM01306m[m]' + 'MAM01596m[m]' + 'MAM02553m[m]'  (cytosol)

2722. 'MAR04900'
   'MAM02630c[c]' <=> 'MAM02630x[x]'  (cytosol)

2723. 'MAR04159'
   'MAM03110c[c]' <=> 'MAM03111c[c]'  (cytosol)

2724. 'MAR08379'
   'MAM02750c[c]' + 'MAM03111c[c]' => 'MAM02039c[c]' + 'MAM02523c[c]' + 'MAM03106c[c]'  (cytosol)

2725. 'MAR07568'
   'MAM03109c[c]' + 'MAM03111c[c]' => 2 'MAM02039c[c]' + 'MAM02139e[e]' + 2 'MAM03106c[c]'  (cytosol)

2726. 'MAR07569'
   'MAM02139e[e]' + 'MAM03109c[c]' + 'MAM03111c[c]' => 2 'MAM02039c[c]' + 'MAM02141e[e]' + 2 'MAM03106c[c]'  (cytosol)

2727. 'MAR07570'
   'MAM02141e[e]' => 'MAM02141l[l]'  (cytosol)

2728. 'MAR04881'
   'MAM03111c[c]' + 'MAM03114r[r]' => 'MAM03111r[r]' + 'MAM03114c[c]'  (cytosol)

2729. 'MAR06096'
   'MAM02046c[c]' + 'MAM02998e[e]' => 'MAM02046e[e]' + 'MAM02998c[c]'  (cytosol)

2730. 'MAR06055'
   'MAM02998c[c]' <=> 'MAM02998e[e]'  (cytosol)

2731. 'MAR06098'
   'MAM02046c[c]' + 'MAM03052e[e]' => 'MAM02046e[e]' + 'MAM03052c[c]'  (cytosol)

2732. 'MAR08534'
   'MAM02682c[c]' + 'MAM03052c[c]' => 'MAM00734c[c]' + 'MAM02039c[c]' + 'MAM02681c[c]'  (cytosol)

2733. 'MAR06056'
   'MAM03052c[c]' <=> 'MAM03052e[e]'  (cytosol)

2734. 'MAR06129'
   'MAM01789e[e]' + 'MAM02046c[c]' => 'MAM01789c[c]' + 'MAM02046e[e]'  (cytosol)

2735. 'MAR08551'
   'MAM02046c[c]' + 'MAM02366e[e]' => 'MAM02046e[e]' + 'MAM02366c[c]'  (cytosol)

2736. 'MAR08635'
   'MAM01396e[e]' + 'MAM02046c[c]' => 'MAM01396c[c]' + 'MAM02046e[e]'  (cytosol)

2737. 'MAR08847'
   'MAM01659e[e]' + 'MAM02046c[c]' => 'MAM01659c[c]' + 'MAM02046e[e]'  (cytosol)

2738. 'MAR07951'
   'MAM01659c[c]' <=> 'MAM01659r[r]'  (cytosol)

2739. 'MAR08932'
   'MAM02046c[c]' + 'MAM02783e[e]' => 'MAM02046e[e]' + 'MAM02783c[c]'  (cytosol)

2740. 'MAR08936'
   'MAM02046c[c]' + 'MAM02794e[e]' => 'MAM02046e[e]' + 'MAM02794c[c]'  (cytosol)

2741. 'MAR04806'
   'MAM00266c[c]' + 'MAM01940c[c]' => 'MAM02039c[c]' + 'MAM02575c[c]' + 'MAM02980c[c]'  (cytosol)

2742. 'MAR01035'
   'MAM02026c[c]' <=> 'MAM02026r[r]'  (cytosol)

2743. 'MAR08550'
   'MAM02026r[r]' + 'MAM02362r[r]' => 'MAM02366r[r]'  (cytosol)

2744. 'MAR06518'
   'MAM02145c[c]' + 'MAM02464c[c]' => 'MAM02039c[c]' + 'MAM02819c[c]' + 'MAM02986c[c]'  (cytosol)

2745. 'MAR04077'
   'MAM02870c[c]' + 'MAM02923c[c]' => 'MAM01116c[c]' + 'MAM02039c[c]' + 'MAM02926c[c]'  (cytosol)

2746. 'MAR05013'
   'MAM02926c[c]' <=> 'MAM02926e[e]'  (cytosol)

2747. 'MAR10046'
   'MAM00235c[c]' => 'MAM00235e[e]'  (cytosol)

2748. 'MAR01512'
   'MAM03158c[c]' => 'MAM01066c[c]'  (cytosol)

2749. 'MAR04619'
   'MAM01424c[c]' + 'MAM02990c[c]' => 'MAM01643c[c]' + 'MAM02040c[c]' + 'MAM02666c[c]'  (cytosol)

2750. 'MAR08224'
   'MAM01261c[c]' + 'MAM01947c[c]' => 'MAM01244c[c]' + 'MAM01597c[c]'  (cytosol)

2751. 'MAR08227'
   'MAM01261c[c]' + 'MAM02033c[c]' => 'MAM01245c[c]' + 'MAM01597c[c]'  (cytosol)

2752. 'MAR08225'
   'MAM01261c[c]' <=> 'MAM01261g[g]'  (cytosol)

2753. 'MAR04882'
   'MAM03118c[c]' <=> 'MAM03118e[e]'  (cytosol)

2754. 'MAR00082'
   'MAM01880g[g]' + 'MAM03107g[g]' => 'MAM02039g[g]' + 'MAM03106g[g]' + 'MAM03584g[g]'  (cytosol)

2755. 'MAR01083'
   2 'MAM01950g[g]' + 'MAM03584g[g]' => 'MAM01856g[g]' + 2 'MAM01948g[g]' + 2 'MAM02039g[g]'  (cytosol)

2756. 'MAR08302'
   'MAM01856g[g]' + 2 'MAM03107g[g]' => 'MAM01916g[g]' + 2 'MAM02039g[g]' + 2 'MAM03106g[g]'  (cytosol)

2757. 'MAR08332'
   'MAM01950g[g]' + 'MAM02594g[g]' => 'MAM01948g[g]' + 'MAM02039g[g]' + 'MAM03133g[g]'  (cytosol)

2758. 'MAR08333'
   'MAM01950g[g]' + 'MAM03133g[g]' => 'MAM01851g[g]' + 'MAM01948g[g]' + 'MAM02039g[g]'  (cytosol)

2759. 'MAR08334'
   'MAM01950g[g]' + 'MAM02594g[g]' => 'MAM01948g[g]' + 'MAM02039g[g]' + 'MAM02164g[g]'  (cytosol)

2760. 'MAR08337'
   'MAM01592g[g]' + 'MAM02594g[g]' => 'MAM01590g[g]' + 'MAM02039g[g]' + 'MAM03138g[g]'  (cytosol)

2761. 'MAR08280'
   'MAM01950g[g]' + 'MAM02330g[g]' => 'MAM01948g[g]' + 'MAM02039g[g]' + 'MAM03095g[g]'  (cytosol)

2762. 'MAR08281'
   'MAM03095g[g]' + 'MAM03107g[g]' => 'MAM01914g[g]' + 'MAM02039g[g]' + 'MAM03106g[g]'  (cytosol)

2763. 'MAR08287'
   'MAM01950g[g]' + 'MAM03095g[g]' => 'MAM01948g[g]' + 'MAM01999g[g]' + 'MAM02039g[g]'  (cytosol)

2764. 'MAR01141'
   'MAM01950g[g]' + 'MAM03095g[g]' => 'MAM01948g[g]' + 'MAM02039g[g]' + 'MAM03577g[g]'  (cytosol)

2765. 'MAR08322'
   'MAM01950g[g]' + 'MAM02330g[g]' => 'MAM01948g[g]' + 'MAM02039g[g]' + 'MAM02331g[g]'  (cytosol)

2766. 'MAR08325'
   'MAM01592g[g]' + 'MAM02330g[g]' => 'MAM01590g[g]' + 'MAM02039g[g]' + 'MAM02904g[g]'  (cytosol)

2767. 'MAR08326'
   'MAM01950g[g]' + 'MAM02904g[g]' => 'MAM01948g[g]' + 'MAM02039g[g]' + 'MAM02199g[g]'  (cytosol)

2768. 'MAR08327'
   'MAM01592g[g]' + 'MAM02904g[g]' => 'MAM00744g[g]' + 'MAM01590g[g]' + 'MAM02039g[g]'  (cytosol)

2769. 'MAR07202'
   'MAM03107g[g]' + 'MAM03156g[g]' => 'MAM01921g[g]' + 'MAM02039g[g]' + 'MAM03106g[g]'  (cytosol)

2770. 'MAR07203'
   'MAM01921g[g]' + 'MAM03107g[g]' => 'MAM01906g[g]' + 'MAM02039g[g]' + 'MAM03106g[g]'  (cytosol)

2771. 'MAR07335'
   'MAM01592g[g]' + 'MAM02323g[g]' => 'MAM01590g[g]' + 'MAM02039g[g]' + 'MAM02201g[g]'  (cytosol)

2772. 'MAR02388'
   'MAM01442e[e]' + 'MAM02519e[e]' + 'MAM02961e[e]' => 'MAM01442c[c]' + 'MAM02519c[c]' + 'MAM02961c[c]'  (cytosol)

2773. 'MAR07595'
   'MAM01442e[e]' + 2 'MAM02519e[e]' + 'MAM03089e[e]' => 'MAM01442c[c]' + 2 'MAM02519c[c]' + 'MAM03089c[c]'  (cytosol)

2774. 'MAR05080'
   'MAM03089c[c]' <=> 'MAM03089e[e]'  (cytosol)

2775. 'MAR09736'
   'MAM03089c[c]' + 'MAM00788e[e]' <=> 'MAM00788c[c]' + 'MAM03089e[e]'  (cytosol)

2776. 'MAR04128'
   'MAM03107c[c]' <=> 'MAM03108c[c]'  (cytosol)

2777. 'MAR05395'
   'MAM01996c[c]' + 8 'MAM03108c[c]' => 'MAM01995c[c]' + 8 'MAM02039c[c]' + 8 'MAM03106c[c]'  (cytosol)

2778. 'MAR05396'
   'MAM01995c[c]' + 3 'MAM03108c[c]' => 'MAM01990c[c]' + 3 'MAM02039c[c]' + 3 'MAM03106c[c]'  (cytosol)

2779. 'MAR05397'
   'MAM01990c[c]' => 'MAM01992c[c]'  (cytosol)

2780. 'MAR06385'
   'MAM03107c[c]' + 'MAM03114r[r]' => 'MAM03107r[r]' + 'MAM03114c[c]'  (cytosol)

2781. 'MAR04438'
   'MAM02999m[m]' <=> 'MAM02999c[c]'  (cytosol)

2782. 'MAR08089'
   'MAM02325m[m]' => 'MAM02325c[c]'  (cytosol)

2783. 'MAR04103'
   'MAM02034m[m]' + 'MAM02633m[m]' => 'MAM01596m[m]' + 'MAM01948m[m]' + 'MAM02696m[m]'  (cytosol)

2784. 'MAR08098'
   'MAM02358m[m]' + 'MAM02633m[m]' => 'MAM00989m[m]' + 'MAM01370m[m]'  (cytosol)

2785. 'MAR02122'
   'MAM02348x[x]' + 'MAM02391x[x]' => 'MAM01597x[x]' + 'MAM02388x[x]'  (cytosol)

2786. 'MAR00060'
   'MAM02634c[c]' <=> 'MAM02634m[m]'  (cytosol)

2787. 'MAR04645'
   'MAM02634x[x]' <=> 'MAM02634c[c]'  (cytosol)

2788. 'MAR08274'
   'MAM01371m[m]' + 'MAM01752m[m]' => 'MAM01285m[m]' + 'MAM01747m[m]'  (cytosol)

2789. 'MAR05036'
   'MAM02038m[m]' => 'MAM02038c[c]'  (cytosol)

2790. 'MAR11372'
   'MAM01991c[c]' <=> 'MAM01991e[e]'  (cytosol)

2791. 'MAR01485'
   'MAM02403c[c]' => 'MAM02403m[m]'  (cytosol)

2792. 'MAR04477'
   'MAM01761c[c]' <=> 'MAM02846c[c]'  (cytosol)

2793. 'MAR04352'
   'MAM02845c[c]' <=> 'MAM02846c[c]'  (cytosol)

2794. 'MAR08483'
   'MAM01756n[n]' + 'MAM02040n[n]' => 'MAM01755n[n]' + 'MAM02039n[n]' + 'MAM02759n[n]'  (cytosol)

2795. 'MAR07794'
   'MAM02040n[n]' + 'MAM02759n[n]' => 'MAM02039n[n]' + 2 'MAM02751n[n]'  (cytosol)

2796. 'MAR08664'
   'MAM00084m[m]' => 'MAM02040m[m]' + 'MAM02192m[m]'  (cytosol)

2797. 'MAR05999'
   'MAM00826m[m]' + 'MAM02040m[m]' => 'MAM03242m[m]'  (cytosol)

2798. 'MAR06503'
   'MAM03242m[m]' <=> 'MAM03242c[c]'  (cytosol)

2799. 'MAR08362'
   'MAM01260n[n]' + 'MAM01597n[n]' <=> 'MAM01261n[n]' + 'MAM01513n[n]'  (cytosol)

2800. 'MAR04744'
   2 'MAM01074c[c]' => 'MAM02039c[c]' + 2 'MAM02040c[c]' + 'MAM02756c[c]'  (cytosol)

2801. 'MAR06395'
   'MAM01368e[e]' + 2 'MAM01822e[e]' => 'MAM01655e[e]' + 2 'MAM01821e[e]' + 2 'MAM02039e[e]'  (cytosol)

2802. 'MAR08846'
   'MAM01655c[c]' <=> 'MAM01655e[e]'  (cytosol)

2803. 'MAR00187'
   'MAM02344e[e]' => 'MAM02344c[c]'  (cytosol)

2804. 'MAR00195'
   'MAM02494e[e]' => 'MAM02494c[c]'  (cytosol)

2805. 'MAR00199'
   'MAM00128e[e]' => 'MAM00128c[c]'  (cytosol)

2806. 'MAR00212'
   'MAM02690e[e]' => 'MAM02690c[c]'  (cytosol)

2807. 'MAR00216'
   'MAM02674e[e]' => 'MAM02674c[c]'  (cytosol)

2808. 'MAR00225'
   'MAM02675e[e]' => 'MAM02675c[c]'  (cytosol)

2809. 'MAR00232'
   'MAM01197e[e]' => 'MAM01197c[c]'  (cytosol)

2810. 'MAR00236'
   'MAM02456e[e]' => 'MAM02456c[c]'  (cytosol)

2811. 'MAR00244'
   'MAM01238e[e]' => 'MAM01238c[c]'  (cytosol)

2812. 'MAR00248'
   'MAM02938e[e]' => 'MAM02938c[c]'  (cytosol)

2813. 'MAR00254'
   'MAM00019e[e]' => 'MAM00019c[c]'  (cytosol)

2814. 'MAR00258'
   'MAM01585e[e]' => 'MAM01585c[c]'  (cytosol)

2815. 'MAR00262'
   'MAM02646e[e]' => 'MAM02646c[c]'  (cytosol)

2816. 'MAR07155'
   2 'MAM02646c[c]' <=> 2 'MAM02646r[r]'  (cytosol)

2817. 'MAR00266'
   'MAM01778e[e]' => 'MAM01778c[c]'  (cytosol)

2818. 'MAR00282'
   'MAM01771e[e]' => 'MAM01771c[c]'  (cytosol)

2819. 'MAR00292'
   'MAM01584e[e]' => 'MAM01584c[c]'  (cytosol)

2820. 'MAR00296'
   'MAM01235e[e]' => 'MAM01235c[c]'  (cytosol)

2821. 'MAR00318'
   'MAM01583e[e]' => 'MAM01583c[c]'  (cytosol)

2822. 'MAR00330'
   'MAM02385e[e]' => 'MAM02385c[c]'  (cytosol)

2823. 'MAR00348'
   'MAM02389e[e]' => 'MAM02389c[c]'  (cytosol)

2824. 'MAR00364'
   'MAM01741e[e]' => 'MAM01741c[c]'  (cytosol)

2825. 'MAR00376'
   'MAM01689e[e]' => 'MAM01689c[c]'  (cytosol)

2826. 'MAR00396'
   'MAM02387e[e]' => 'MAM02387c[c]'  (cytosol)

2827. 'MAR00400'
   'MAM01932e[e]' => 'MAM01932c[c]'  (cytosol)

2828. 'MAR00404'
   'MAM01696e[e]' => 'MAM01696c[c]'  (cytosol)

2829. 'MAR00408'
   'MAM01362e[e]' => 'MAM01362c[c]'  (cytosol)

2830. 'MAR00412'
   'MAM01291e[e]' => 'MAM01291c[c]'  (cytosol)

2831. 'MAR03959'
   'MAM02631c[c]' <=> 'MAM02631e[e]'  (cytosol)

2832. 'MAR04980'
   'MAM02997c[c]' <=> 'MAM02997e[e]'  (cytosol)

2833. 'MAR04993'
   'MAM02817c[c]' <=> 'MAM02817e[e]'  (cytosol)

2834. 'MAR04996'
   'MAM01962e[e]' => 'MAM01962c[c]'  (cytosol)

2835. 'MAR05000'
   'MAM01796c[c]' <=> 'MAM01796e[e]'  (cytosol)

2836. 'MAR05010'
   'MAM02815c[c]' <=> 'MAM02815e[e]'  (cytosol)

2837. 'MAR06424'
   'MAM01330c[c]' <=> 'MAM01330e[e]'  (cytosol)

2838. 'MAR06516'
   'MAM02145c[c]' <=> 'MAM02145e[e]'  (cytosol)

2839. 'MAR07690'
   'MAM02754c[c]' <=> 'MAM02754e[e]'  (cytosol)

2840. 'MAR07994'
   'MAM03141c[c]' <=> 'MAM03141e[e]'  (cytosol)

2841. 'MAR08031'
   'MAM01647c[c]' <=> 'MAM01647e[e]'  (cytosol)

2842. 'MAR08039'
   'MAM01617c[c]' <=> 'MAM01617e[e]'  (cytosol)

2843. 'MAR08042'
   'MAM01344c[c]' <=> 'MAM01344e[e]'  (cytosol)

2844. 'MAR08045'
   'MAM02653c[c]' <=> 'MAM02653e[e]'  (cytosol)

2845. 'MAR08048'
   'MAM02673c[c]' <=> 'MAM02673e[e]'  (cytosol)

2846. 'MAR08051'
   'MAM03001c[c]' <=> 'MAM03001e[e]'  (cytosol)

2847. 'MAR08054'
   'MAM02587c[c]' <=> 'MAM02587e[e]'  (cytosol)

2848. 'MAR08057'
   'MAM01765c[c]' <=> 'MAM01765e[e]'  (cytosol)

2849. 'MAR08214'
   'MAM01695c[c]' <=> 'MAM01695e[e]'  (cytosol)

2850. 'MAR08340'
   'MAM02337c[c]' <=> 'MAM02337e[e]'  (cytosol)

2851. 'MAR08595'
   'MAM02386c[c]' <=> 'MAM02386e[e]'  (cytosol)

2852. 'MAR08600'
   'MAM00002c[c]' <=> 'MAM00002e[e]'  (cytosol)

2853. 'MAR08612'
   'MAM01361e[e]' => 'MAM01361c[c]'  (cytosol)

2854. 'MAR08636'
   'MAM01632c[c]' <=> 'MAM01632e[e]'  (cytosol)

2855. 'MAR08678'
   'MAM01615c[c]' <=> 'MAM01615e[e]'  (cytosol)

2856. 'MAR08696'
   'MAM01385c[c]' <=> 'MAM01385e[e]'  (cytosol)

2857. 'MAR08760'
   'MAM01745e[e]' => 'MAM01745c[c]'  (cytosol)

2858. 'MAR08867'
   'MAM01758c[c]' <=> 'MAM01758e[e]'  (cytosol)

2859. 'MAR04754'
   'MAM02804c[c]' => 'MAM02804m[m]'  (cytosol)

2860. 'MAR04755'
   3 'MAM02630m[m]' + 'MAM02804m[m]' => 3 'MAM02041m[m]' + 'MAM02803m[m]'  (cytosol)

2861. 'MAR04756'
   'MAM02803c[c]' <=> 'MAM02803m[m]'  (cytosol)

2862. 'MAR01643'
   3 'MAM02630m[m]' + 2 'MAM02804m[m]' => 6 'MAM02040m[m]' + 2 'MAM02803m[m]'  (cytosol)

2863. 'MAR06517'
   'MAM02145c[c]' <=> 'MAM02145m[m]'  (cytosol)

2864. 'MAR07708'
   'MAM02007c[c]' <=> 'MAM02007m[m]'  (cytosol)

2865. 'MAR07995'
   'MAM03141c[c]' <=> 'MAM03141m[m]'  (cytosol)

2866. 'MAR08414'
   'MAM02631c[c]' <=> 'MAM02631x[x]'  (cytosol)

2867. 'MAR08756'
   'MAM01796c[c]' <=> 'MAM01796x[x]'  (cytosol)

2868. 'MAR07653'
   'MAM01133c[c]' <=> 'MAM01133n[n]'  (cytosol)

2869. 'MAR07654'
   'MAM01133n[n]' + 'MAM02040n[n]' => 'MAM02039n[n]' + 'MAM02492n[n]' + 'MAM02751n[n]'  (cytosol)

2870. 'MAR08843'
   'MAM02492c[c]' <=> 'MAM02492n[n]'  (cytosol)

2871. 'MAR08024'
   'MAM00204c[c]' <=> 'MAM00204n[n]'  (cytosol)

2872. 'MAR08412'
   'MAM02631c[c]' <=> 'MAM02631n[n]'  (cytosol)

2873. 'MAR08844'
   'MAM00531c[c]' <=> 'MAM00531n[n]'  (cytosol)

2874. 'MAR08836'
   'MAM00531n[n]' + 2 'MAM02040n[n]' => 'MAM00521n[n]' + 'MAM02039n[n]' + 'MAM02751n[n]' + 'MAM02759n[n]'  (cytosol)

2875. 'MAR05053'
   'MAM01986l[l]' => 'MAM01986c[c]'  (cytosol)

2876. 'MAR05059'
   'MAM02770l[l]' => 'MAM02770c[c]'  (cytosol)

2877. 'MAR05064'
   'MAM01307l[l]' => 'MAM01307c[c]'  (cytosol)

2878. 'MAR07224'
   'MAM02054e[e]' => 'MAM02054l[l]'  (cytosol)

2879. 'MAR07374'
   'MAM02278e[e]' => 'MAM02278l[l]'  (cytosol)

2880. 'MAR07454'
   'MAM02288e[e]' => 'MAM02288l[l]'  (cytosol)

2881. 'MAR07455'
   'MAM02040l[l]' + 'MAM02288l[l]' => 'MAM02279l[l]' + 'MAM02543l[l]'  (cytosol)

2882. 'MAR07456'
   'MAM02040l[l]' + 'MAM02279l[l]' => 'MAM02039l[l]' + 'MAM02280l[l]' + 'MAM02946l[l]'  (cytosol)

2883. 'MAR07457'
   2 'MAM02040l[l]' + 'MAM02280l[l]' => 2 'MAM01910l[l]' + 'MAM02281l[l]'  (cytosol)

2884. 'MAR07458'
   'MAM02040l[l]' + 'MAM02281l[l]' => 'MAM02039l[l]' + 'MAM02282l[l]' + 'MAM02946l[l]'  (cytosol)

2885. 'MAR07460'
   'MAM02040l[l]' + 'MAM02282l[l]' => 'MAM02283l[l]' + 'MAM02527l[l]'  (cytosol)

2886. 'MAR07461'
   'MAM02040l[l]' + 'MAM02283l[l]' => 'MAM01910l[l]' + 'MAM02284l[l]'  (cytosol)

2887. 'MAR07462'
   2 'MAM02040l[l]' + 'MAM02284l[l]' => 'MAM02039l[l]' + 'MAM02286l[l]' + 'MAM02527l[l]' + 'MAM02946l[l]'  (cytosol)

2888. 'MAR07465'
   'MAM02040l[l]' + 'MAM02286l[l]' => 'MAM01910l[l]' + 'MAM02287l[l]'  (cytosol)

2889. 'MAR07466'
   'MAM02040l[l]' + 'MAM02287l[l]' => 'MAM01801l[l]' + 'MAM02527l[l]'  (cytosol)

2890. 'MAR07467'
   'MAM01801l[l]' + 'MAM02040l[l]' => 'MAM01611l[l]' + 'MAM01910l[l]'  (cytosol)

2891. 'MAR07468'
   'MAM01611l[l]' + 'MAM02040l[l]' => 'MAM02527l[l]' + 'MAM03000l[l]'  (cytosol)

2892. 'MAR07463'
   'MAM02040l[l]' + 'MAM02284l[l]' => 'MAM02039l[l]' + 'MAM02285l[l]' + 'MAM02946l[l]'  (cytosol)

2893. 'MAR07464'
   'MAM02040l[l]' + 'MAM02285l[l]' => 'MAM02286l[l]' + 'MAM02527l[l]'  (cytosol)

2894. 'MAR07459'
   2 'MAM02040l[l]' + 'MAM02281l[l]' => 'MAM02039l[l]' + 'MAM02283l[l]' + 'MAM02527l[l]' + 'MAM02946l[l]'  (cytosol)

2895. 'MAR07483'
   'MAM02303e[e]' => 'MAM02303l[l]'  (cytosol)

2896. 'MAR07484'
   'MAM02040l[l]' + 'MAM02303l[l]' => 'MAM02299l[l]' + 'MAM02543l[l]'  (cytosol)

2897. 'MAR07485'
   'MAM02040l[l]' + 'MAM02299l[l]' => 'MAM02039l[l]' + 'MAM02300l[l]' + 'MAM02946l[l]'  (cytosol)

2898. 'MAR07486'
   2 'MAM02040l[l]' + 'MAM02300l[l]' => 2 'MAM01910l[l]' + 'MAM02301l[l]'  (cytosol)

2899. 'MAR07487'
   'MAM02040l[l]' + 'MAM02301l[l]' => 'MAM02039l[l]' + 'MAM02302l[l]' + 'MAM02946l[l]'  (cytosol)

2900. 'MAR07489'
   2 'MAM02040l[l]' + 'MAM02302l[l]' => 'MAM02283l[l]' + 2 'MAM02527l[l]'  (cytosol)

2901. 'MAR07488'
   3 'MAM02040l[l]' + 'MAM02301l[l]' => 'MAM02039l[l]' + 'MAM02283l[l]' + 2 'MAM02527l[l]' + 'MAM02946l[l]'  (cytosol)

2902. 'MAR07512'
   'MAM01525e[e]' => 'MAM01525l[l]'  (cytosol)

2903. 'MAR07524'
   'MAM01533e[e]' => 'MAM01533l[l]'  (cytosol)

2904. 'MAR07540'
   'MAM01543e[e]' => 'MAM01543l[l]'  (cytosol)

2905. 'MAR07556'
   'MAM01554e[e]' => 'MAM01554l[l]'  (cytosol)

2906. 'MAR07581'
   'MAM02672e[e]' => 'MAM02672l[l]'  (cytosol)

2907. 'MAR07584'
   'MAM02510e[e]' => 'MAM02510l[l]'  (cytosol)

2908. 'MAR08200'
   'MAM01324c[c]' <=> 'MAM01324l[l]'  (cytosol)

2909. 'MAR08208'
   'MAM02947c[c]' <=> 'MAM02947l[l]'  (cytosol)

2910. 'MAR08216'
   'MAM01694c[c]' <=> 'MAM01694l[l]'  (cytosol)

2911. 'MAR08146'
   'MAM01972c[c]' <=> 'MAM01972g[g]'  (cytosol)

2912. 'MAR08193'
   'MAM02525c[c]' <=> 'MAM02525g[g]'  (cytosol)

2913. 'MAR08207'
   'MAM02947c[c]' <=> 'MAM02947g[g]'  (cytosol)

2914. 'MAR07272'
   'MAM01734c[c]' => 'MAM01734r[r]'  (cytosol)

2915. 'MAR08383'
   'MAM01734r[r]' + 'MAM01964r[r]' => 'MAM01733r[r]' + 'MAM02039r[r]' + 'MAM02483r[r]'  (cytosol)

2916. 'MAR08384'
   'MAM01734r[r]' + 'MAM02483r[r]' => 'MAM01733r[r]' + 'MAM02039r[r]' + 'MAM02431r[r]'  (cytosol)

2917. 'MAR08385'
   'MAM01734r[r]' + 'MAM02431r[r]' => 'MAM01733r[r]' + 'MAM02039r[r]' + 'MAM02433r[r]'  (cytosol)

2918. 'MAR08058'
   'MAM01765c[c]' <=> 'MAM01765r[r]'  (cytosol)

2919. 'MAR08350'
   'MAM01685c[c]' <=> 'MAM01685r[r]'  (cytosol)

2920. 'MAR08914'
   'MAM02362c[c]' <=> 'MAM02362r[r]'  (cytosol)

2921. 'MAR00102'
   'MAM02411c[c]' <=> 'MAM02411m[m]'  (cytosol)

2922. 'MAR00143'
   'MAM00092c[c]' <=> 'MAM00092m[m]'  (cytosol)

2923. 'MAR00451'
   'MAM00124c[c]' <=> 'MAM00124m[m]'  (cytosol)

2924. 'MAR01449'
   'MAM02131x[x]' => 'MAM01261x[x]' + 'MAM01253x[x]'  (cytosol)

2925. 'MAR01452'
   'MAM02100c[c]' <=> 'MAM02100m[m]'  (cytosol)

2926. 'MAR01486'
   'MAM00105c[c]' <=> 'MAM00105m[m]'  (cytosol)

2927. 'MAR01492'
   'MAM01933c[c]' <=> 'MAM01933m[m]'  (cytosol)

2928. 'MAR01645'
   'MAM00564x[x]' <=> 'MAM00564c[c]'  (cytosol)

2929. 'MAR01721'
   'MAM00107c[c]' <=> 'MAM00107m[m]'  (cytosol)

2930. 'MAR01755'
   'MAM00133c[c]' <=> 'MAM00133m[m]'  (cytosol)

2931. 'MAR01763'
   'MAM00109c[c]' <=> 'MAM00109m[m]'  (cytosol)

2932. 'MAR01775'
   'MAM00130c[c]' <=> 'MAM00130m[m]'  (cytosol)

2933. 'MAR01799'
   'MAM00102c[c]' <=> 'MAM00102m[m]'  (cytosol)

2934. 'MAR02272'
   'MAM02939l[l]' => 'MAM02939r[r]'  (cytosol)

2935. 'MAR02275'
   'MAM01514r[r]' <=> 'MAM01514c[c]'  (cytosol)

2936. 'MAR03265'
   'MAM02489c[c]' => 'MAM01655c[c]' + 'MAM02039c[c]'  (cytosol)

2937. 'MAR04439'
   'MAM00159m[m]' <=> 'MAM00159c[c]'  (cytosol)

2938. 'MAR04783'
   'MAM01648c[c]' <=> 'MAM01648r[r]'  (cytosol)

2939. 'MAR06485'
   'MAM01977m[m]' <=> 'MAM01977c[c]'  (cytosol)

2940. 'MAR06873'
   'MAM01600c[c]' => 'MAM01600e[e]'  (cytosol)

2941. 'MAR06899'
   'MAM03621e[e]' => 'MAM03621c[c]'  (cytosol)

2942. 'MAR09823'
   'MAM02349e[e]' <=> 'MAM02349c[c]'  (cytosol)

2943. 'MAR09930'
   'MAM02123c[c]' <=> 'MAM02123e[e]'  (cytosol)

2944. 'MAR10012'
   'MAM02402r[r]' <=> 'MAM02402c[c]'  (cytosol)

2945. 'MAR10013'
   'MAM02402x[x]' <=> 'MAM02402c[c]'  (cytosol)

2946. 'MAR10175'
   'MAM01616r[r]' <=> 'MAM01616c[c]'  (cytosol)

2947. 'MAR10405'
   'MAM02517c[c]' <=> 'MAM02517e[e]'  (cytosol)

2948. 'MAR10465'
   'MAM03836e[e]' => 'MAM03836c[c]'  (cytosol)

2949. 'MAR10460'
   'MAM02682c[c]' + 'MAM03836c[c]' => 'MAM02681c[c]' + 'MAM03837c[c]'  (cytosol)

2950. 'MAR10481'
   'MAM03039e[e]' <=> 'MAM03039c[c]'  (cytosol)

2951. 'MAR00142'
   'MAM00240e[e]' <=> 'MAM00240c[c]'  (cytosol)

2952. 'MAR01514'
   'MAM10006e[e]' <=> 'MAM10006c[c]'  (cytosol)

2953. 'MAR01728'
   'MAM02959e[e]' <=> 'MAM02959c[c]'  (cytosol)

2954. 'MAR09834'
   'MAM03150e[e]' <=> 'MAM03150c[c]'  (cytosol)

2955. 'MAR11649'
   'MAM02750e[e]' => 'MAM02750c[c]'  (cytosol)

2956. 'MAR08535'
   'MAM02682c[c]' + 'MAM03099c[c]' => 'MAM02039c[c]' + 'MAM02681c[c]' + 'MAM03100c[c]'  (cytosol)

2957. 'MAR04631'
   'MAM02529c[c]' => 'MAM02528c[c]'  (cytosol)

2958. 'MAR07974'
   'MAM01069c[c]' + 'MAM02682c[c]' => 'MAM01071c[c]' + 'MAM02039c[c]' + 'MAM02681c[c]'  (cytosol)

2959. 'MAR07978'
   'MAM02682c[c]' + 'MAM02969c[c]' => 'MAM02039c[c]' + 'MAM02681c[c]' + 'MAM02968c[c]'  (cytosol)

2960. 'MAR01473'
   'MAM02932c[c]' => 'MAM02336c[c]'  (cytosol)

2961. 'MAR08206'
   'MAM01679g[g]' + 'MAM02682g[g]' => 'MAM02039g[g]' + 'MAM02681g[g]' + 'MAM02947g[g]'  (cytosol)

2962. 'MAR08212'
   'MAM01694g[g]' + 'MAM02682g[g]' => 'MAM01695g[g]' + 'MAM02039g[g]' + 'MAM02681g[g]'  (cytosol)

2963. 'MAR08130'
   4 'MAM02040l[l]' + 'MAM02691l[l]' => 'MAM01700l[l]' + 4 'MAM01974l[l]'  (cytosol)

2964. 'MAR08133'
   4 'MAM02040l[l]' + 'MAM02692l[l]' => 4 'MAM01974l[l]' + 'MAM02980l[l]'  (cytosol)

2965. 'MAR08136'
   'MAM02040l[l]' + 'MAM02118l[l]' => 'MAM01974l[l]' + 'MAM02691l[l]'  (cytosol)

2966. 'MAR08138'
   'MAM02040l[l]' + 'MAM02119l[l]' => 'MAM01974l[l]' + 'MAM02692l[l]'  (cytosol)

2967. 'MAR08140'
   'MAM02040l[l]' + 'MAM02104l[l]' => 'MAM01974l[l]' + 'MAM02118l[l]'  (cytosol)

2968. 'MAR08142'
   'MAM02040l[l]' + 'MAM02105l[l]' => 'MAM01974l[l]' + 'MAM02119l[l]'  (cytosol)

2969. 'MAR04757'
   3 'MAM02630c[c]' + 'MAM02804c[c]' => 3 'MAM02041c[c]' + 'MAM02803c[c]'  (cytosol)

2970. 'MAR08697'
   'MAM01385c[c]' + 'MAM02630c[c]' => 2 'MAM02832c[c]'  (cytosol)

2971. 'MAR04550'
   'MAM02460c[c]' + 'MAM02630c[c]' => 'MAM01839c[c]'  (cytosol)

2972. 'MAR07688'
   'MAM02682c[c]' + 'MAM02754c[c]' => 'MAM01021c[c]' + 'MAM02039c[c]' + 'MAM02681c[c]'  (cytosol)

2973. 'MAR05023'
   'MAM02579c[c]' <=> 'MAM02579e[e]'  (cytosol)

2974. 'MAR08939'
   'MAM02519e[e]' + 'MAM02674e[e]' => 'MAM02519c[c]' + 'MAM02674c[c]'  (cytosol)

2975. 'MAR08940'
   'MAM02519e[e]' + 'MAM02646e[e]' => 'MAM02519c[c]' + 'MAM02646c[c]'  (cytosol)

2976. 'MAR08941'
   'MAM02519e[e]' + 'MAM02938e[e]' => 'MAM02519c[c]' + 'MAM02938c[c]'  (cytosol)

2977. 'MAR08942'
   'MAM01771e[e]' + 'MAM02519e[e]' => 'MAM01771c[c]' + 'MAM02519c[c]'  (cytosol)

2978. 'MAR08943'
   'MAM01362e[e]' + 'MAM02519e[e]' => 'MAM01362c[c]' + 'MAM02519c[c]'  (cytosol)

2979. 'MAR08944'
   'MAM01291e[e]' + 'MAM02519e[e]' => 'MAM01291c[c]' + 'MAM02519c[c]'  (cytosol)

2980. 'MAR08945'
   'MAM01689e[e]' + 'MAM02519e[e]' => 'MAM01689c[c]' + 'MAM02519c[c]'  (cytosol)

2981. 'MAR08946'
   'MAM02385e[e]' + 'MAM02519e[e]' => 'MAM02385c[c]' + 'MAM02519c[c]'  (cytosol)

2982. 'MAR08947'
   'MAM02519e[e]' + 'MAM02564e[e]' => 'MAM02519c[c]' + 'MAM02564c[c]'  (cytosol)

2983. 'MAR04898'
   'MAM02630c[c]' <=> 'MAM02630m[m]'  (cytosol)

2984. 'MAR00133'
   'MAM00657m[m]' + 'MAM02630m[m]' => 'MAM02040m[m]' + 'MAM03173m[m]'  (cytosol)

2985. 'MAR00132'
   'MAM02877m[m]' + 'MAM03173m[m]' => 'MAM02039m[m]' + 'MAM02871m[m]' + 'MAM03174m[m]'  (cytosol)

2986. 'MAR03371'
   'MAM01576m[m]' + 'MAM02630m[m]' => 'MAM02041m[m]' + 'MAM03030m[m]'  (cytosol)

2987. 'MAR03374'
   'MAM03030m[m]' <=> 'MAM03358m[m]'  (cytosol)

2988. 'MAR03376'
   'MAM03358m[m]' <=> 'MAM03359m[m]'  (cytosol)

2989. 'MAR05046'
   'MAM01450l[l]' <=> 'MAM01450m[m]'  (cytosol)

2990. 'MAR08125'
   'MAM02104c[c]' => 'MAM02104l[l]'  (cytosol)

2991. 'MAR08127'
   'MAM02105c[c]' => 'MAM02105l[l]'  (cytosol)

2992. 'MAR07201'
   'MAM03156r[r]' => 'MAM03156g[g]'  (cytosol)

2993. 'MAR07740'
   'MAM02682c[c]' <=> 'MAM02682g[g]'  (cytosol)

2994. 'MAR04894'
   'MAM02630c[c]' <=> 'MAM02630r[r]'  (cytosol)

2995. 'MAR08234'
   'MAM02930c[c]' <=> 'MAM02930r[r]'  (cytosol)

2996. 'MAR08239'
   'MAM02928c[c]' <=> 'MAM02928r[r]'  (cytosol)

2997. 'MAR00131'
   'MAM02877m[m]' + 'MAM03175m[m]' => 'MAM02039m[m]' + 'MAM02871m[m]' + 'MAM03103m[m]'  (cytosol)

2998. 'MAR03932'
   2 'MAM01126c[c]' + 'MAM02630c[c]' => 2 'MAM01123c[c]'  (cytosol)

2999. 'MAR05380'
   'MAM00093m[m]' + 'MAM01802m[m]' => 'MAM01803m[m]' + 'MAM03557m[m]'  (cytosol)

3000. 'MAR05408'
   'MAM00095m[m]' + 'MAM01802m[m]' => 'MAM01803m[m]' + 'MAM03556m[m]'  (cytosol)

3001. 'MAR06498'
   'MAM03654c[c]' <=> 'MAM03654r[r]'  (cytosol)

3002. 'MAR06593'
   'MAM02189m[m]' => 'MAM02189c[c]'  (cytosol)

3003. 'MAR07190'
   2 'MAM02678c[c]' <=> 2 'MAM02678r[r]'  (cytosol)

3004. 'MAR09942'
   'MAM02040l[l]' + 'MAM04077l[l]' => 'MAM01450l[l]' + 'MAM01932l[l]' + 'MAM02039l[l]'  (cytosol)

3005. 'MAR09943'
   'MAM02040l[l]' + 'MAM04076l[l]' => 'MAM01450l[l]' + 'MAM02039l[l]' + 'MAM02387l[l]'  (cytosol)

3006. 'MAR09945'
   'MAM02040l[l]' + 'MAM04079l[l]' => 'MAM01450l[l]' + 'MAM01784l[l]' + 'MAM02039l[l]'  (cytosol)

3007. 'MAR09947'
   'MAM02040l[l]' + 'MAM04080l[l]' => 'MAM01450l[l]' + 'MAM01689l[l]' + 'MAM02039l[l]'  (cytosol)

3008. 'MAR07779'
   'MAM02555c[c]' => 'MAM02555x[x]'  (cytosol)

3009. 'MAR11507'
   'MAM03777c[c]' => 'MAM03777e[e]'  (cytosol)